One subsystem of AGORA2 Escherichia coli KTE172, a genome-scale metabolic model of Escherichia coli KTE172, version 2.01: 12 reactions and 8 genes.

1. Cytosine Deaminase, EC 3.5.4.1
   cytosine + H2O + H+ -> Ammonium + uracil  (cytosol)
   Genes: G434_RS04270

2. Pyrimidine-Nucleoside Phosphorylase (Uracil), EC 2.4.2.2, 2.4.2.3
   phosphate + Uridine <-> alpha-D-Ribose 1-phosphate + uracil  (cytosol)
   Genes: G434_RS09110

3. DUTP Diphosphatase, EC 3.6.1.-, 3.6.1.23, 3.6.1.9
   dUTP + H2O -> dUMP + H+ + Diphosphate  (cytosol)
   Genes: G434_RS10080

4. 5-Nucleotidase (dUMP), EC 3.1.3.5, 3.1.3.89
   dUMP + H2O -> Deoxyuridine + phosphate  (cytosol)
   Genes: (G434_RS08565 or G434_RS03595) or G434_RS14865

5. 5-Methylcytosine aminohydrolase, EC 3.5.4.1
   5-Methylcytosine + H2O + H+ -> Ammonium + Thymine  (cytosol)
   Genes: G434_RS04270

6. Thymidine Phosphorylase, EC 2.4.2.2, 2.4.2.4
   phosphate + Thymidine <-> 2-Deoxy-D-ribose 1-phosphate + Thymine  (cytosol)
   Genes: G434_RS06210

7. 5-Nucleotidase (UMP), EC 3.1.3.5
   H2O + UMP -> phosphate + Uridine  (cytosol)
   Genes: G434_RS08565 or G434_RS03595

8. 5-Nucleotidase (dCMP), EC 3.1.3.5, 3.1.3.89
   dCMP + H2O -> Deoxycytidine + phosphate  (cytosol)
   Genes: G434_RS03595 or G434_RS08565

9. Deoxycytidine Deaminase, EC 3.5.4.5
   Deoxycytidine + H2O + H+ -> Deoxyuridine + Ammonium  (cytosol)
   Genes: G434_RS17705

10. 5-Nucleotidase (CMP), EC 3.1.3.5, 3.1.3.91
   CMP + H2O -> Cytidine + phosphate  (cytosol)
   Genes: G434_RS03595 or G434_RS08565

11. Cytidine Deaminase, EC 3.5.4.5
   Cytidine + H2O + H+ -> Ammonium + Uridine  (cytosol)
   Genes: G434_RS17705

12. 5-Nucleotidase (dTMP), EC 3.1.3.35, 3.1.3.5, 3.1.3.89
   dTMP + H2O -> phosphate + Thymidine  (cytosol)
   Genes: G434_RS08565 or G434_RS03595

Genes: G434_RS04270, G434_RS17705, G434_RS10080, G434_RS08565, G434_RS03595, G434_RS14865, G434_RS09110, G434_RS06210

Subsystem: Pyrimidine catabolism